Calcium signaling pathway - Pteropus vampyrus (Indian flying fox)
KEGG pathway pgig04020
Organism: Pteropus vampyrus (Indian flying fox) (Eukaryotes > Animals > Mammals > Chiroptera)
Projected from a reference pathway through KEGG orthologs, so not all of it need apply to this organism.
Class: Environmental Information Processing > Signal transduction

## Interactions and regulation (reference wiring, genes placed by orthology)
* Key: -> activation, -| inhibition, => induced expression, =| repressed expression, --- binding, -+- dissociation, ..> indirect effect, -/- lost interaction, ... state change.
* SLC8A2/SLC8A3/SLC8A1 is linked to Sodium cation and Calcium cation (relation type not given)
* Calcium cation is linked to PLCD1/PLCD4/PLCD3 and MCU (relation type not given)
* PLCD1/PLCD4/PLCD3 is linked to ITPR1/ITPR2/ITPR3 via D-myo-Inositol 1,4,5-trisphosphate
* PLCD1/PLCD4/PLCD3 is linked to PRKCA/PRKCB/PRKCG via Diacylglycerol
* ITPR1/ITPR2/ITPR3 is linked to Calcium cation (relation type not given)
* PRKCA/PRKCB/PRKCG is linked to Calcium cation (relation type not given)
* CHRM1 group (CHRM1, CHRM3, CHRM5, ADRB1, ADRB2, ADRB3, DRD1, HRH2, HTR4, HTR5A, HTR6, HTR7, ADORA2A, ADORA2B, DRD5, 120610388 [HTR5]) -> GNAL/120603881 [GNAS]/120603882 [GNAS]
* GNAL/120603881 [GNAS]/120603882 [GNAS] -> ADCY1 group (ADCY1, ADCY2, ADCY3, ADCY4, ADCY7, ADCY8, ADCY9)
* ADCY1 group is linked to PRKACB/PRKACA via 3',5'-Cyclic AMP
* ATP2B3/ATP2B1/ATP2B4 is linked to Calcium cation (relation type not given)
* STIM1/STIM2 -> ORAI1/ORAI2/ORAI3
* ORAI1/ORAI2/ORAI3 is linked to Calcium cation (relation type not given)
* MRLN -| ATP2A2/ATP2A1/ATP2A3
* ATP2A2/ATP2A1/ATP2A3 is linked to Calcium cation (relation type not given)
* The complex of VDAC1/VDAC2/VDAC3 + PPIF + SLC25A5 group (SLC25A5, SLC25A31, SLC25A4, 120589516 [SLC25A4S], 120591624 [SLC25A4S]) is linked to Calcium cation (relation type not given)
* TNNC1/TNNC2 is linked to Calcium cation (relation type not given)
* CACNA1C group (CACNA1C, CACNA1D, CACNA1F, CACNA1S) is linked to Calcium cation (relation type not given)
* CACNA1C group -> RYR1/RYR2/RYR3
* RYR1/RYR2/RYR3 is linked to Calcium cation (relation type not given)
* CACNA1A/CACNA1B/CACNA1E is linked to Calcium cation (relation type not given)
* CACNA1H/CACNA1I/120588958 [CACNA1G] is linked to Calcium cation (relation type not given)
* GRIN1 group (GRIN1, GRIN2A, GRIN2B, GRIN2C, GRIN2D, GRIN3A, GRIN3B, P2RX1, P2RX2, P2RX4, P2RX5, P2RX6, P2RX7, 120595320 [CHRNA7]) is linked to Calcium cation (relation type not given)
* HRC --- TRDN
* HRC --- ATP2A2/ATP2A1/ATP2A3
* PHKG1 group (PHKG1, PHKG2, PHKA1, PHKA2, PHKB) --- CALML4 group (CALML4, CALM3, CALM1, CALM2, 120608993 [CALM])
* CALML4 group -> MYLK group (MYLK, MYLK2, MYLK4, MYLK3); PDE1A/PDE1B/PDE1C; ADCY1/ADCY3/ADCY8
* CALML4 group is linked to Calcium cation (relation type not given)
* CALML4 group --- NOS1/NOS2/NOS3
* PPP3CA group (PPP3CA, PPP3CC, PPP3CB, PPP3R1, PPP3R2) --- CALML4 group
* PPP3CA group -> NFATC1 group (NFATC1, NFATC2, NFATC3, NFATC4); TFEB (dephosphorylation)
* CAMK1G group (CAMK1G, CAMK1D, CAMK1, CAMK2A, CAMK2D, CAMK2B, CAMK2G, CAMK4) --- CALML4 group
* EGF group (EGF, TGFA, PDGFA, PDGFB, PDGFD, PDGFC, FGF1, FGF2, FGF22, FGF20, FGF4, FGF5, FGF16, FGF9, FGF17, FGF6, FGF8, FGF10, FGF18, FGF7, FGF19, FGF21, FGF23, VEGFA, VEGFB, VEGFD, VEGFC, NGF, HGF, MST1, GDNF) -> EGFR group (EGFR, ERBB2, ERBB3, PDGFRA, PDGFRB, FGFR1, FGFR2, FGFR3, FGFR4, FLT1, FLT4, KDR, NTRK1, NTRK2, NTRK3, MET, MST1R, RET, 120587606 [ERBB4], 120592792 [FLT1])
* EGFR group -> PLCG1/PLCG2
* PLCG1/PLCG2 is linked to ITPR1/ITPR2/ITPR3 via D-myo-Inositol 1,4,5-trisphosphate
* PLCG1/PLCG2 is linked to PRKCA/PRKCB/PRKCG via Diacylglycerol
* F2R group (F2R, BDKRB1, BDKRB2, CHRM1, CHRM2, CHRM3, ADRA1A, ADRA1B, ADRA1D, HRH1, HTR2A, HTR2B, HTR2C, AGTR1, GRPR, CCKAR, CCKBR, CXCR4, EDNRA, EDNRB, NTSR1, TACR1, TACR2, TACR3, AVPR1A, AVPR1B, OXTR, LHCGR, PTGER1, PTGER3, PTGFR, TBXA2R, PTAFR, TRHR, CYSLTR1, CYSLTR2, GRM1, GRM5) -> GNAQ group (GNAQ, GNA11, GNA14, GNA15)
* GNAQ group -> PLCB2 group (PLCB2, PLCB3, PLCB4, PLCB1)
* PLCB2 group is linked to ITPR1/ITPR2/ITPR3 via D-myo-Inositol 1,4,5-trisphosphate
* PLCB2 group is linked to PRKCA/PRKCB/PRKCG via Diacylglycerol
* 120589132 [TRBV] -> PLCG1/PLCG2
* PLCE1 is linked to ITPR1/ITPR2/ITPR3 via D-myo-Inositol 1,4,5-trisphosphate
* PLCE1 is linked to PRKCA/PRKCB/PRKCG via Diacylglycerol
* PLCE1 is linked to 3',5'-Cyclic AMP (relation type not given)
* PLCZ1 is linked to ITPR1/ITPR2/ITPR3 via D-myo-Inositol 1,4,5-trisphosphate
* PLCZ1 is linked to PRKCA/PRKCB/PRKCG via Diacylglycerol
* CASQ1/CASQ2 --- the complex of TRDN + ASPH + RYR1/RYR2/RYR3
* PTK2B is linked to Calcium cation (relation type not given)
* CD38 is linked to RYR1/RYR2/RYR3 via Cyclic ADP-ribose
* CD38 is linked to ATP and NADH (relation type not given)
* CD38 is linked to TPCN1/TPCN2 via Nicotinic acid adenine dinucleotide phosphate
* TPCN1/TPCN2 is linked to Calcium cation (relation type not given)
* SPHK1/SPHK2 is linked to Sphingosine 1-phosphate (relation type not given)
* 1-Phosphatidyl-1D-myo-inositol 3,5-bisphosphate is linked to TPCN1/TPCN2 and MCOLN1/MCOLN2/MCOLN3 (relation type not given)
* MCOLN1/MCOLN2/MCOLN3 is linked to Calcium cation (relation type not given)
* ITPKA/ITPKC/ITPKB is linked to Calcium cation (relation type not given)

## Genes
* ASPH (120607211): aspartate beta-hydroxylase [K00476; EC 1.14.11.16]
* PHKG1 (120591810): phosphorylase b kinase gamma catalytic chain, skeletal muscle/heart isoform [K00871; EC 2.7.11.19]
* PHKG2 (120620078): phosphorylase b kinase gamma catalytic chain, liver/testis isoform isoform X1 [K00871; EC 2.7.11.19]
* MYLK (120586716): LOW QUALITY PROTEIN: myosin light chain kinase, smooth muscle [K00907; EC 2.7.11.18]
* MYLK2 (120603520): myosin light chain kinase 2, skeletal/cardiac muscle [K00907; EC 2.7.11.18]
* MYLK4 (120607743): myosin light chain kinase family member 4 isoform X1 [K00907; EC 2.7.11.18]
* MYLK3 (120617226): myosin light chain kinase 3 isoform X1 [K00907; EC 2.7.11.18]
* ITPKA (120587153): 1D-myo-inositol-triphosphate 3-kinase [K00911; EC 2.7.1.127]
* ITPKC (120595372): 1D-myo-inositol-triphosphate 3-kinase [K00911; EC 2.7.1.127]
* ITPKB (120619113): 1D-myo-inositol-triphosphate 3-kinase [K00911; EC 2.7.1.127]
* PLCG1 (120603668): 1-phosphatidylinositol 4,5-bisphosphate phosphodiesterase gamma-1 isoform X1 [K01116; EC 3.1.4.11]
* CD38 (120582820): ADP-ribosyl cyclase 1 [K01242; EC 3.2.2.6, 2.4.99.20]
* CALML4 (120604475): calmodulin-like protein 4 isoform X1 [K02183]
* 120608993: calmodulin-alpha-like isoform X1 [K02183]
* CALM3 (120617886): calmodulin-3 [K02183]
* CALM1 (120619605): calmodulin-1 [K02183]
* CALM2 (120621675): calmodulin-2 isoform X1 [K02183]
* NGF (120585075): beta-nerve growth factor isoform X1 [K02582]
* PRKCA (120600384): protein kinase C alpha type [K02677; EC 2.7.11.13]
* NTRK1 (120606120): high affinity nerve growth factor receptor isoform X1 [K03176; EC 2.7.10.1]
* F2R (120598929): proteinase-activated receptor 1 [K03914]
* BDKRB1 (120619670): bradykinin receptor B1 [K03915]
* BDKRB2 (120619666): B2 bradykinin receptor [K03916]
* CHRM1 (120600782): muscarinic acetylcholine receptor M1 [K04129]
* CHRM2 (120600967): muscarinic acetylcholine receptor M2 [K04130]
* CHRM3 (120592559): muscarinic acetylcholine receptor M3 [K04131]
* CHRM5 (120587228): muscarinic acetylcholine receptor M5 [K04133]
* ADRA1A (120613407): alpha-1A adrenergic receptor isoform X1 [K04135]
* ADRA1B (120614237): alpha-1B adrenergic receptor [K04136]
* ADRA1D (120603432): alpha-1D adrenergic receptor [K04137]
* ADRB1 (120609071): beta-1 adrenergic receptor [K04141]
* ADRB2 (120581518): beta-2 adrenergic receptor [K04142]
* ADRB3 (120595429): beta-3 adrenergic receptor [K04143]
* DRD1 (120613499): D(1A) dopamine receptor [K04144]
* HRH1 (120621462): histamine receptor H1 [K04149]
* HRH2 (120615281): histamine receptor H2 [K04150]
* HTR2A (120583843): 5-hydroxytryptamine receptor 2 [K04157]
* HTR2B (120597147): 5-hydroxytryptamine receptor 2 [K04157]
* HTR2C (120615101): 5-hydroxytryptamine receptor 2 [K04157]
* HTR4 (120581517): 5-hydroxytryptamine receptor 4 isoform X1 [K04160]
* HTR5A (120582155): 5-hydroxytryptamine receptor 5 [K04161]
* 120610388: 5-hydroxytryptamine receptor 5 [K04161]
* HTR6 (120596160): 5-hydroxytryptamine receptor 6 [K04162]
* HTR7 (120609328): 5-hydroxytryptamine receptor 7 [K04163]
* AGTR1 (120593730): type-1 angiotensin II receptor [K04166]
* GRPR (120594262): gastrin-releasing peptide receptor [K04169]
* CXCR4 (120611948): C-X-C chemokine receptor type 4 [K04189]
* CCKAR (120591113): cholecystokinin A receptor [K04194]
* CCKBR (120590246): cholecystokinin B receptor [K04195]
* EDNRA (120613316): endothelin-1 receptor [K04197]
* EDNRB (120621524): endothelin receptor type B [K04198]
* NTSR1 (120603918): neurotensin receptor 1 [K04211]
* TACR1 (120594464): tachykinin receptor 1 [K04222]
* TACR2 (120609470): tachykinin receptor 2 [K04223]
* TACR3 (120591159): tachykinin receptor 3 [K04224]
* AVPR1A (120605001): arginine vasopressin receptor 1A [K04226]
* AVPR1B (120618002): arginine vasopressin receptor 1B [K04227]
* OXTR (120621427): oxytocin receptor [K04229]
* LHCGR (120622102): lutropin-choriogonadotropic hormone receptor [K04248]
* PTGER1 (120618474): prostaglandin E receptor 1 [K04258]
* PTGER3 (120583221): prostaglandin E2 receptor EP3 subtype isoform X1 [K04260]
* PTGFR (120583157): prostaglandin F receptor [K04262]
* TBXA2R (120615364): thromboxane A2 receptor [K04264]
* ADORA2A (120590086): adenosine receptor A2a [K04266]
* ADORA2B (120589817): adenosine receptor A2b [K04267]
* PTAFR (120596288): platelet-activating factor receptor isoform X1 [K04279]
* TRHR (120595416): thyrotropin-releasing hormone receptor [K04282]
* CYSLTR1 (120591727): cysteinyl leukotriene receptor 1 [K04322]
* CYSLTR2 (120583852): cysteinyl leukotriene receptor 2 [K04323]
* CACNA1A (120618508): LOW QUALITY PROTEIN: voltage-dependent P/Q-type calcium channel subunit alpha-1A [K04344]
* PRKACB (120583269): cAMP-dependent protein kinase catalytic subunit beta isoform X1 [K04345; EC 2.7.11.11]
* PRKACA (120618485): cAMP-dependent protein kinase catalytic subunit alpha [K04345; EC 2.7.11.11]
* PPP3CA (120591098): serine/threonine-protein phosphatase 2B catalytic subunit alpha isoform isoform X1 [K04348; EC 3.1.3.16]
* PPP3CC (120606631): LOW QUALITY PROTEIN: serine/threonine-protein phosphatase 2B catalytic subunit gamma isoform [K04348; EC 3.1.3.16]
* PPP3CB (120609542): serine/threonine-protein phosphatase 2B catalytic subunit beta isoform isoform X1 [K04348; EC 3.1.3.16]
* EGF (120591156): pro-epidermal growth factor [K04357]
* FGF22 (120583667): fibroblast growth factor 22 [K04358]
* FGF20 (120583832): fibroblast growth factor 20 [K04358]
* FGF4 (120584645): fibroblast growth factor 4 [K04358]
* FGF5 (120588259): fibroblast growth factor 5 [K04358]
* FGF16 (120591936): fibroblast growth factor 16 [K04358]
* FGF9 (120602936): fibroblast growth factor 9 [K04358]
* FGF17 (120606452): fibroblast growth factor 17 isoform X1 [K04358]
* FGF6 (120607305): fibroblast growth factor 6 [K04358]
* FGF8 (120609690): fibroblast growth factor 8 isoform X1 [K04358]
* FGF10 (120614279): fibroblast growth factor 10 [K04358]
* FGF18 (120614873): fibroblast growth factor 18 [K04358]
* FGF7 (120623126): fibroblast growth factor 7 [K04358]
* PDGFA (120615920): platelet-derived growth factor subunit A isoform X1 [K04359]
* NTRK2 (120612943): BDNF/NT-3 growth factors receptor isoform X1 [K04360; EC 2.7.10.1]
* EGFR (120602477): epidermal growth factor receptor [K04361; EC 2.7.10.1]
* FGFR1 (120595650): fibroblast growth factor receptor 1 isoform X1 [K04362; EC 2.7.10.1]
* PDGFRA (120588066): platelet-derived growth factor receptor alpha isoform X1 [K04363; EC 2.7.10.1]
* NFATC1 (120583821): nuclear factor of activated T-cells, cytoplasmic 1 isoform X1 [K04446]
* CAMK2A (120581548): calcium/calmodulin-dependent protein kinase type II subunit alpha [K04515; EC 2.7.11.17]
* CAMK2D (120589350): calcium/calmodulin-dependent protein kinase type II subunit delta [K04515; EC 2.7.11.17]
* CAMK2B (120589558): calcium/calmodulin-dependent protein kinase type II subunit beta isoform X1 [K04515; EC 2.7.11.17]
* CAMK2G (120609540): calcium/calmodulin-dependent protein kinase type II subunit gamma isoform X1 [K04515; EC 2.7.11.17]
* GRM1 (120589402): metabotropic glutamate receptor 1 isoform X1 [K04603]
* GRM5 (120590530): metabotropic glutamate receptor 5 isoform X1 [K04604]
* 120603881: neuroendocrine secretory protein 55-like [K04632]
* 120603882: guanine nucleotide-binding protein G(s) subunit alpha isoform X1 [K04632]
* GNAL (120588796): guanine nucleotide-binding protein G(olf) subunit alpha isoform X1 [K04633]
* GNAQ (120588271): guanine nucleotide-binding protein G(q) subunit alpha [K04634]
* GNA11 (120583757): guanine nucleotide-binding protein subunit alpha-11 [K04635]
* GNA14 (120588156): guanine nucleotide-binding protein subunit alpha-14 [K04636]
* GNA15 (120583760): guanine nucleotide-binding protein subunit alpha-15 [K04637]
* SPHK1 (120600331): sphingosine kinase 1 isoform X1 [K04718; EC 2.7.1.91]
* SPHK2 (120606967): sphingosine kinase 2 isoform X1 [K04718; EC 2.7.1.91]
* 120595320: LOW QUALITY PROTEIN: neuronal acetylcholine receptor subunit alpha-7-like [K04809]
* CACNA1B (120599733): voltage-dependent N-type calcium channel subunit alpha-1B [K04849]
* CACNA1C (120607351): voltage-dependent L-type calcium channel subunit alpha-1C isoform X1 [K04850]
* CACNA1D (120606299): voltage-dependent L-type calcium channel subunit alpha-1D isoform X1 [K04851]
* CACNA1E (120617592): voltage-dependent R-type calcium channel subunit alpha-1E isoform X1 [K04852]
* CACNA1F (120587067): voltage-dependent L-type calcium channel subunit alpha-1F isoform X1 [K04853]
* 120588958: voltage-dependent T-type calcium channel subunit alpha-1G isoform X1 [K04854]
* CACNA1H (120620209): voltage-dependent T-type calcium channel subunit alpha-1H isoform X1 [K04855]
* CACNA1I (120602993): voltage-dependent T-type calcium channel subunit alpha-1I [K04856]
* CACNA1S (120619319): voltage-dependent L-type calcium channel subunit alpha-1S [K04857]
* ITPR1 (120582429): inositol 1,4,5-trisphosphate receptor type 1 isoform X1 [K04958]
* ITPR2 (120618337): inositol 1,4,5-trisphosphate receptor type 2 [K04959]
* ITPR3 (120597599): LOW QUALITY PROTEIN: inositol 1,4,5-trisphosphate receptor type 3 [K04960]
* RYR1 (120596309): ryanodine receptor 1 [K04961]
* RYR2 (120592615): ryanodine receptor 2 [K04962]
* RYR3 (120587230): LOW QUALITY PROTEIN: ryanodine receptor 3 [K04963]
* MCOLN1 (120599237): mucolipin-1 isoform X1 [K04992]
* MCOLN2 (120583283): mucolipin-2 isoform X1 [K04993]
* MCOLN3 (120583285): mucolipin-3 [K04994]
* ERBB2 (120611190): receptor tyrosine-protein kinase erbB-2 [K05083; EC 2.7.10.1]
* ERBB3 (120604897): receptor tyrosine-protein kinase erbB-3 [K05084; EC 2.7.10.1]
* 120587606: receptor tyrosine-protein kinase erbB-4 [K05085; EC 2.7.10.1]
* PDGFRB (120581545): platelet-derived growth factor receptor beta isoform X1 [K05089; EC 2.7.10.1]
* FGFR2 (120608860): fibroblast growth factor receptor 2 isoform X1 [K05093; EC 2.7.10.1]
* FGFR3 (120582906): fibroblast growth factor receptor 3 isoform X1 [K05094; EC 2.7.10.1]
* FGFR4 (120616553): fibroblast growth factor receptor 4 isoform X1 [K05095; EC 2.7.10.1]
* 120592792: FMS-like tyrosine kinase 1 [K05096; EC 2.7.10.1]
* FLT1 (120602420): vascular endothelial growth factor receptor 1 isoform X1 [K05096; EC 2.7.10.1]
* FLT4 (120616609): vascular endothelial growth factor receptor 3 isoform X1 [K05097; EC 2.7.10.1]
* KDR (120588082): vascular endothelial growth factor receptor 2 [K05098; EC 2.7.10.1]
* MET (120601224): hepatocyte growth factor receptor isoform X1 [K05099; EC 2.7.10.1]
* MST1R (120582372): macrophage-stimulating 1 receptor [K05100; EC 2.7.10.1]
* NTRK3 (120599263): neurotrophic tyrosine kinase, receptor type 3 [K05101; EC 2.7.10.1]
* RET (120594602): proto-oncogene tyrosine-protein kinase receptor Ret isoform X1 [K05126; EC 2.7.10.1]
* GRIN1 (120599777): glutamate receptor ionotropic, NMDA 1 [K05208]
* GRIN2A (120620377): glutamate receptor ionotropic, NMDA 2A [K05209]
* GRIN2B (120613742): glutamate receptor ionotropic, NMDA 2B [K05210]
* GRIN2C (120600167): glutamate receptor ionotropic, NMDA 2C [K05211]
* GRIN2D (120606995): LOW QUALITY PROTEIN: glutamate receptor ionotropic, NMDA 2D [K05212]
* GRIN3A (120596949): glutamate receptor ionotropic, NMDA 3A isoform X1 [K05213]
* GRIN3B (120583644): glutamate receptor ionotropic, NMDA 3B [K05214]
* P2RX1 (120621087): P2X purinoceptor 1 isoform X1 [K05215]
* P2RX2 (120615963): P2X purinoceptor 2 isoform X1 [K05216]
* P2RX4 (120616084): P2X purinoceptor 4 [K05218]
* P2RX5 (120621079): P2X purinoceptor 5 isoform X1 [K05219]
* P2RX7 (120616085): P2X purinoceptor 7 isoform X1 [K05220]
* P2RX6 (120606830): LOW QUALITY PROTEIN: P2X purinoceptor 6 [K05221]
* VEGFA (120596132): vascular endothelial growth factor A isoform X1 [K05448]
* VEGFD (120611103): vascular endothelial growth factor D isoform X1 [K05449]
* VEGFC (120618403): vascular endothelial growth factor C [K05449]
* PDGFD (120599685): platelet-derived growth factor D isoform X1 [K05450]
* PDGFC (120613440): platelet-derived growth factor C isoform X1 [K05450]
* GDNF (120586177): glial cell line-derived neurotrophic factor isoform X1 [K05452]
* HGF (120591565): hepatocyte growth factor isoform X1 [K05460]
* DRD5 (120582758): D(1B) dopamine receptor [K05840]
* SLC8A2 (120594175): sodium/calcium exchanger 2 isoform X1 [K05849]
* SLC8A3 (120612798): sodium/calcium exchanger 3 isoform X1 [K05849]
* SLC8A1 (120621736): sodium/calcium exchanger 1 isoform X1 [K05849]
* ATP2B3 (120605880): plasma membrane calcium-transporting ATPase 3 isoform X1 [K05850; EC 7.2.2.10]
* ATP2B1 (120607278): plasma membrane calcium-transporting ATPase 1 isoform X1 [K05850; EC 7.2.2.10]
* ATP2B4 (120617985): plasma membrane calcium-transporting ATPase 4 isoform X1 [K05850; EC 7.2.2.10]
* ATP2A2 (120616088): sarcoplasmic/endoplasmic reticulum calcium ATPase 2 [K05853; EC 7.2.2.10]
* ATP2A1 (120620145): sarcoplasmic/endoplasmic reticulum calcium ATPase 1 [K05853; EC 7.2.2.10]
* ATP2A3 (120621089): sarcoplasmic/endoplasmic reticulum calcium ATPase 3 isoform X1 [K05853; EC 7.2.2.10]
* PLCD1 (120586748): phosphatidylinositol phospholipase C, delta [K05857; EC 3.1.4.11]
* PLCD4 (120587659): phosphatidylinositol phospholipase C, delta [K05857; EC 3.1.4.11]
* PLCD3 (120589243): phosphatidylinositol phospholipase C, delta [K05857; EC 3.1.4.11]
* PLCB2 (120587190): 1-phosphatidylinositol 4,5-bisphosphate phosphodiesterase beta-2 [K05858; EC 3.1.4.11]
* PLCB3 (120600630): 1-phosphatidylinositol 4,5-bisphosphate phosphodiesterase beta-3 [K05858; EC 3.1.4.11]
* PLCB4 (120611916): 1-phosphatidylinositol 4,5-bisphosphate phosphodiesterase beta-4 [K05858; EC 3.1.4.11]
* PLCB1 (120611973): LOW QUALITY PROTEIN: 1-phosphatidylinositol 4,5-bisphosphate phosphodiesterase beta-1 [K05858; EC 3.1.4.11]
* PLCG2 (120622970): 1-phosphatidylinositol 4,5-bisphosphate phosphodiesterase gamma-2 [K05859; EC 3.1.4.11]
* PLCE1 (120609283): 1-phosphatidylinositol 4,5-bisphosphate phosphodiesterase epsilon-1 isoform X1 [K05860; EC 3.1.4.11]
* PLCZ1 (120618606): phosphatidylinositol phospholipase C, zeta [K05861; EC 3.1.4.11]
* VDAC1 (120581285): voltage-dependent anion-selective channel protein 1 [K05862]
* SLC25A5 (120586046): ADP/ATP translocase 2 [K05863]
* 120589516: ADP/ATP translocase 3 [K05863]
* 120591624: ADP/ATP translocase 3-like [K05863]
* SLC25A31 (120616243): ADP/ATP translocase 4 [K05863]
* SLC25A4 (120618453): ADP/ATP translocase 1 [K05863]
* TNNC1 (120606327): troponin C, slow skeletal and cardiac muscles [K05865]
* CAMK4 (120590812): calcium/calmodulin-dependent protein kinase type IV isoform X1 [K05869; EC 2.7.11.17]
* PTK2B (120613198): protein-tyrosine kinase 2-beta [K05871; EC 2.7.10.2]
* PPP3R1 (120594548): calcineurin subunit B type 1 [K06268]
* PPP3R2 (120596960): calcineurin subunit B type 2 [K06268]
* PHKA1 (120585413): LOW QUALITY PROTEIN: phosphorylase b kinase regulatory subunit alpha, skeletal muscle isoform [K07190]
* PHKA2 (120594298): phosphorylase b kinase regulatory subunit alpha, liver isoform isoform X1 [K07190]
* PHKB (120617236): phosphorylase b kinase regulatory subunit beta isoform X1 [K07190]
* ADCY1 (120589581): adenylate cyclase type 1 isoform X1 [K08041; EC 4.6.1.1]
* ADCY2 (120586284): adenylate cyclase type 2 isoform X1 [K08042; EC 4.6.1.1]
* ADCY3 (120621545): LOW QUALITY PROTEIN: adenylate cyclase type 3 [K08043; EC 4.6.1.1]
* ADCY4 (120608523): adenylate cyclase type 4 isoform X1 [K08044; EC 4.6.1.1]
* ADCY7 (120617254): adenylate cyclase type 7 isoform X1 [K08047; EC 4.6.1.1]
* ADCY8 (120588721): adenylate cyclase type 8 isoform X1 [K08048; EC 4.6.1.1]
* ADCY9 (120620331): adenylate cyclase type 9 [K08049; EC 4.6.1.1]
* TGFA (120594411): protransforming growth factor alpha isoform X1 [K08774]
* CAMK1G (120608482): calcium/calmodulin-dependent protein kinase I [K08794; EC 2.7.11.17]
* CAMK1D (120614603): calcium/calmodulin-dependent protein kinase I [K08794; EC 2.7.11.17]
* CAMK1 (120621441): calcium/calmodulin-dependent protein kinase I [K08794; EC 2.7.11.17]
* PPIF (120609581): peptidyl-prolyl cis-trans isomerase F, mitochondrial [K09565; EC 5.2.1.8]
* 120589132: T-cell receptor beta chain V region [K10785]
* TNNC2 (120603732): troponin C, skeletal muscle isoform X1 [K12042]
* NOS1 (120606760): nitric oxide synthase, brain [K13240; EC 1.14.13.39]
* NOS2 (120620943): nitric oxide synthase, inducible [K13241; EC 1.14.13.39]
* NOS3 (120601518): LOW QUALITY PROTEIN: nitric oxide synthase, endothelial [K13242; EC 1.14.13.39]
* PDE1A (120596832): calcium/calmodulin-dependent 3',5'-cyclic nucleotide phosphodiesterase 1A isoform X1 [K13755; EC 3.1.4.17]
* PDE1B (120602119): calcium/calmodulin-dependent 3',5'-cyclic nucleotide phosphodiesterase 1B isoform X1 [K13755; EC 3.1.4.17]
* PDE1C (120602419): calcium/calmodulin-dependent 3',5'-cyclic nucleotide phosphodiesterase 1C isoform X1 [K13755; EC 3.1.4.17]
* TPCN2 (120584637): two pore calcium channel protein 2 [K14077]
* VDAC2 (120609565): voltage-dependent anion-selective channel protein 2 [K15040]
* VDAC3 (120595502): voltage-dependent anion-selective channel protein 3 isoform X1 [K15041]
* TFEB (120595965): transcription factor EB [K15590]
* ORAI1 (120616078): calcium release-activated calcium channel protein 1 isoform X1 [K16056]
* ORAI2 (120591628): protein orai-2 [K16057]
* ORAI3 (120620068): protein orai-3 [K16058]
* STIM1 (120590283): stromal interaction molecule 1 [K16059]
* VEGFB (120600634): vascular endothelial growth factor B isoform X1 [K16858]
* TPCN1 (120606740): two pore calcium channel protein 1 isoform X1 [K16896]
* NFATC2 (120603824): nuclear factor of activated T-cells, cytoplasmic 2 isoform X1 [K17332]
* NFATC3 (120593904): nuclear factor of activated T-cells, cytoplasmic 3 isoform X1 [K17333]
* NFATC4 (120608533): nuclear factor of activated T-cells, cytoplasmic 4 [K17334]
* PDGFB (120603004): platelet-derived growth factor subunit B isoform X1 [K17386]
* STIM2 (120591180): stromal interaction molecule 2 [K18196]
* FGF1 (120581479): fibroblast growth factor 1 isoform X1 [K18496]
* FGF2 (120616271): LOW QUALITY PROTEIN: fibroblast growth factor 2 [K18497]
* PRKCB (120584534): protein kinase C beta type isoform X1 [K19662; EC 2.7.11.13]
* PRKCG (120616484): protein kinase C gamma type [K19663; EC 2.7.11.13]
* MCU (120609520): calcium uniporter protein, mitochondrial [K20858]
* FGF23 (120607306): fibroblast growth factor 23 [K22428]
* FGF21 (120606965): fibroblast growth factor 21 [K22429]
* FGF19 (120584636): fibroblast growth factor 19 [K22603]
* MRLN (120609395): myoregulin [K22643]
* MST1 (120582360): hepatocyte growth factor-like protein [K23441]
* CASQ2 (120585078): calsequestrin 2 [K23445]
* TRDN (120596118): triadin [K23449]
* HRC (120606945): sarcoplasmic reticulum histidine-rich calcium-binding protein [K23450]
* CASQ1 (120584289): calsequestrin 1 [K23468]
